Path2Models BMID000000141331: Ascorbate and aldarate metabolism
Organism: Bifidobacterium animalis subsp. lactis (strain AD011)
2 reactions and 2 genes.
The model assigns no subsystems; reactions are grouped by the KEGG pathway of their KEGG reaction, so a group may be only a fragment of its pathway. Arrows are two-way because the pipeline did not curate directions.

reaction | equation | compartment | EC | gene rule | PMID
MNXR4588_i: L-ribulose-5-phosphate 4-epimerase | D-xylulose 5-phosphate(2-) <-> L-ribulose 5-phosphate(2-) | intracellular | 5.1.3.4 | BLA_0057 | -
MNXR24865_i: UDP-glucose:NAD+ 6-oxidoreductase | H2O + UDP-D-glucose(2-) + 2 NAD(+) <-> 3 H(+) + 2 NADH(2-) + UDP-alpha-D-glucuronate(3-) | intracellular | 1.1.1.22 | BLA_0593 | -

Genes: BLA_0057, BLA_0593